Ether lipid metabolism - Microbulbifer sp. A4B17
KEGG pathway mii00565
Organism: Microbulbifer sp. A4B17 (Prokaryotes > Bacteria > other Gammaproteobacteria > Microbulbifer)
Derived from the reference map by orthology, which does not show that the pathway is active here.
Class: Metabolism > Lipid metabolism

Reactions
O-1-Alk-1-enyl-2-acyl-sn-glycero-3-phosphoethanolamine => 1-(1-Alkenyl)-sn-glycero-3-phosphoethanolamine. O-1-Alk-1-enyl-2-acyl-sn-glycero-3-phosphoethanolamine + H2O <=> 1-(1-Alkenyl)-sn-glycero-3-phosphoethanolamine + Carboxylate (R07379, EC 3.1.1.4). Catalysed by phospholipase A1/A2: BTJ40_17565.
O-1-Alk-1-enyl-2-acyl-sn-glycero-3-phosphoethanolamine => 1-Alkenyl-2-acylglycerol. O-1-Alk-1-enyl-2-acyl-sn-glycero-3-phosphoethanolamine + H2O <=> 1-Alkenyl-2-acylglycerol + Ethanolamine phosphate (R07381, EC 3.1.4.3). Catalysed by phospholipase C: BTJ40_06845.
1-Radyl-2-acyl-sn-glycero-3-phosphocholine => 1-Organyl-2-lyso-sn-glycero-3-phosphocholine. 1-Radyl-2-acyl-sn-glycero-3-phosphocholine + H2O <=> 1-Organyl-2-lyso-sn-glycero-3-phosphocholine + Carboxylate (R07387, EC 3.1.1.4). Catalysed by phospholipase A1/A2: BTJ40_17565.
